# Metabolic pathways - Corynebacterium imitans (part 5 of 5)
KEGG pathway cii01100
Organism: Corynebacterium imitans (Prokaryotes > Bacteria > Actinomycetota > Corynebacterium)
The steps and any description are KEGG's general ones. This genome's genes are matched to them by orthology.
Only part of this genome's gene assignments is listed here.

## Further reactions
* 2-Polyprenyl-6-methoxy-1,4-benzoquinone <=> 2-Polyprenyl-3-methyl-6-methoxy-1,4-benzoquinone. 2-Polyprenyl-6-methoxy-1,4-benzoquinone + S-Adenosyl-L-methionine <=> 2-Polyprenyl-3-methyl-6-methoxy-1,4-benzoquinone + S-Adenosyl-L-homocysteine (R08774). Catalysed by demethylmenaquinone methyltransferase / 2-methoxy-6-polyprenyl-1,4-benzoquinol methylase: CIMIT_01605.
* meso-2,6-Diaminoheptanedioate <=> UDP-N-acetylmuramoyl-L-alanyl-gamma-D-glutamyl-meso-2,6-diaminopimelate. ATP + UDP-N-acetylmuramoyl-L-alanyl-D-glutamate + meso-2,6-Diaminoheptanedioate <=> ADP + Orthophosphate + UDP-N-acetylmuramoyl-L-alanyl-gamma-D-glutamyl-meso-2,6-diaminopimelate (R02788, EC 6.3.2.13). Catalysed by UDP-N-acetylmuramoyl-L-alanyl-D-glutamate--2,6-diaminopimelate ligase: CIMIT_08190.
* UDP-N-acetylmuramoyl-L-alanyl-gamma-D-glutamyl-meso-2,6-diaminopimelate <=> UDP-N-acetylmuramoyl-L-alanyl-D-glutamyl-6-carboxy-L-lysyl-D-alanyl-D-alanine. ATP + UDP-N-acetylmuramoyl-L-alanyl-gamma-D-glutamyl-meso-2,6-diaminopimelate + D-Alanyl-D-alanine <=> ADP + Orthophosphate + UDP-N-acetylmuramoyl-L-alanyl-D-glutamyl-6-carboxy-L-lysyl-D-alanyl-D-alanine (R04617, EC 6.3.2.10). Catalysed by UDP-N-acetylmuramoyl-tripeptide--D-alanyl-D-alanine ligase: CIMIT_08185.
* UDP-N-acetylmuramoyl-L-alanyl-D-glutamyl-6-carboxy-L-lysyl-D-alanyl-D-alanine <=> Undecaprenyl-diphospho-N-acetylmuramoyl-L-alanyl-D-glutamyl-meso-2,6-diaminopimeloyl-D-alanyl-D-alanine. UDP-N-acetylmuramoyl-L-alanyl-D-glutamyl-6-carboxy-L-lysyl-D-alanyl-D-alanine + di-trans,poly-cis-Undecaprenyl phosphate <=> UMP + Undecaprenyl-diphospho-N-acetylmuramoyl-L-alanyl-D-glutamyl-meso-2,6-diaminopimeloyl-D-alanyl-D-alanine (R05630, EC 2.7.8.13). Catalysed by phospho-N-acetylmuramoyl-pentapeptide-transferase: CIMIT_08180.
* Undecaprenyl-diphospho-N-acetylmuramoyl-L-alanyl-D-glutamyl-meso-2,6-diaminopimeloyl-D-alanyl-D-alanine <=> Undecaprenyl-diphospho-N-acetylmuramoyl-(N-acetylglucosamine)-L-alanyl-D-glutamyl-meso-2,6-diaminopimeloyl-D-alanyl-D-alanine. Undecaprenyl-diphospho-N-acetylmuramoyl-L-alanyl-D-glutamyl-meso-2,6-diaminopimeloyl-D-alanyl-D-alanine + UDP-N-acetyl-alpha-D-glucosamine <=> Undecaprenyl-diphospho-N-acetylmuramoyl-(N-acetylglucosamine)-L-alanyl-D-glutamyl-meso-2,6-diaminopimeloyl-D-alanyl-D-alanine + UDP (R05032, EC 2.4.1.227). Catalysed by UDP-N-acetylglucosamine--N-acetylmuramyl-(pentapeptide) pyrophosphoryl-undecaprenol N-acetylglucosamine transferase: CIMIT_08165.
* Sucrose <=> D-Glucose + D-Fructose. Sucrose + H2O <=> D-Fructose + D-Glucose (R00801, EC 3.2.1.26). Catalysed by beta-fructofuranosidase: CIMIT_04575.
* UDP-glucose <=> alpha,alpha'-Trehalose 6-phosphate. UDP-glucose + alpha-D-Glucose 6-phosphate <=> UDP + alpha,alpha'-Trehalose 6-phosphate (R02737, EC 2.4.1.15). Catalysed by trehalose 6-phosphate synthase: CIMIT_10095.
* alpha,alpha'-Trehalose 6-phosphate <=> alpha,alpha-Trehalose. alpha,alpha'-Trehalose 6-phosphate + H2O <=> alpha,alpha-Trehalose + Orthophosphate (R02778, EC 3.1.3.12). Catalysed by trehalose 6-phosphate phosphatase: CIMIT_10105.
* O-Succinyl-L-homoserine <=> 2-Oxobutanoate. O-Succinyl-L-homoserine + H2O <=> 2-Oxobutanoate + Succinate + Ammonia (R00999, EC 2.5.1.48). Catalysed by cystathionine gamma-synthase: CIMIT_09450.
* O-Succinyl-L-homoserine <=> L-Homocysteine. O-Succinyl-L-homoserine + Hydrogen sulfide <=> L-Homocysteine + Succinate (R01288, EC 2.5.1.48). Catalysed by cystathionine gamma-synthase: CIMIT_09450.
* Toluate <=> cis-1,2-Dihydroxy-4-methylcyclohexa-3,5-diene-1-carboxylate. Toluate + Oxygen + NADPH + H+ <=> cis-1,2-Dihydroxy-4-methylcyclohexa-3,5-diene-1-carboxylate + NADP+ (R05291, EC 1.14.12.-). Catalysed by benzoate/toluate 1,2-dioxygenase subunit alpha: CIMIT_11030; benzoate/toluate 1,2-dioxygenase subunit beta: CIMIT_11035.
* cis-1,2-Dihydroxy-4-methylcyclohexa-3,5-diene-1-carboxylate <=> 4-Methylcatechol. cis-1,2-Dihydroxy-4-methylcyclohexa-3,5-diene-1-carboxylate + NADP+ <=> 4-Methylcatechol + CO2 + NADPH + H+ (R05293, EC 1.3.1.67). Catalysed by dihydroxycyclohexadiene carboxylate dehydrogenase: benD.
* 3-Hydroxyanthranilate <=> Cinnavalininate. 2 3-Hydroxyanthranilate + 4 Oxygen <=> Cinnavalininate + 2 Superoxide + 2 Hydrogen peroxide + 2 H+ (R02670, EC 1.11.1.6). Catalysed by catalase: CIMIT_00835.
* Nicotinate D-ribonucleotide <=> Nicotinate. Nicotinate D-ribonucleotide + Diphosphate + ADP + Orthophosphate <=> Nicotinate + 5-Phospho-alpha-D-ribose 1-diphosphate + ATP + H2O + H+ (R01724, EC 6.3.4.21). Catalysed by nicotinate phosphoribosyltransferase: CIMIT_09635.
* Nicotinate <=> Nicotinamide. Nicotinamide + H2O <=> Nicotinate + Ammonia (R01268, EC 3.5.1.19). Catalysed by nicotinamidase/pyrazinamidase: CIMIT_09550.
* Nicotinate D-ribonucleotide <=> Deamino-NAD+. Deamino-NAD+ + H2O <=> AMP + Nicotinate D-ribonucleotide (R03004, EC 3.6.1.22). Catalysed by NAD+ diphosphatase: CIMIT_02965.
* Nicotinate D-ribonucleotide <=> Nicotinate D-ribonucleoside. Nicotinate D-ribonucleotide + H2O <=> Nicotinate D-ribonucleoside + Orthophosphate (R03346, EC 3.1.3.5). Catalysed by 5'-nucleotidase: CIMIT_06960; 5'-nucleotidase: CIMIT_08625.
* NAD+ <=> NADP+. ATP + NAD+ <=> ADP + NADP+ (R00104, EC 2.7.1.23). Catalysed by NAD+ kinase: CIMIT_06030.
* NAD+ <=> Nicotinamide. NAD+ + Histone N6-acetyl-L-lysine + H2O <=> Nicotinamide + Histone-L-lysine + O-Acetyl-ADP-ribose + H+ (R10633, EC 2.3.1.286). Catalysed by NAD-dependent protein deacetylase/lipoamidase: CIMIT_07630.
* NAD+ <=> Nicotinamide. NAD+ + Protein N6-acetyl-L-lysine + H2O <=> Nicotinamide + Protein lysine + O-Acetyl-ADP-ribose + H+ (R10634, EC 2.3.1.286). Catalysed by NAD-dependent protein deacetylase/lipoamidase: CIMIT_07630.
* dGDP <=> dGTP. dGTP + Pyruvate <=> dGDP + Phosphoenolpyruvate (R01858, EC 2.7.1.40). Catalysed by pyruvate kinase: CIMIT_07905.
* dGDP <=> dGMP. ATP + dGMP <=> ADP + dGDP (R02090, EC 2.7.4.8). Catalysed by guanylate kinase: CIMIT_06780.
* dCDP <=> dCMP. ATP + dCMP <=> ADP + dCDP (R01665, EC 2.7.4.25). Catalysed by CMP/dCMP kinase: CIMIT_06085.
* L-Alanine <=> D-Alanine (R00401, EC 5.1.1.1). Catalysed by alanine racemase: CIMIT_02165.
* (1R,6S)-1,6-Dihydroxycyclohexa-2,4-diene-1-carboxylate <=> Benzoate. Benzoate + NADPH + H+ + Oxygen <=> (1R,6S)-1,6-Dihydroxycyclohexa-2,4-diene-1-carboxylate + NADP+ (R05622, EC 1.14.12.10). Catalysed by benzoate/toluate 1,2-dioxygenase subunit alpha: CIMIT_11030; benzoate/toluate 1,2-dioxygenase subunit beta: CIMIT_11035.
* Formate <=> CO2. Formate + NAD+ <=> H+ + CO2 + NADH (R00519, EC 1.17.1.9). Catalysed by formate dehydrogenase major subunit: CIMIT_04375; formate dehydrogenase iron-sulfur subunit: CIMIT_04385.
* Indole <=> L-Tryptophan. L-Serine + Indole <=> L-Tryptophan + H2O (R00674, EC 4.2.1.20). Catalysed by tryptophan synthase alpha chain: CIMIT_12040; tryptophan synthase beta chain: CIMIT_06355, CIMIT_12035.
* Pyridoxamine phosphate <=> Pyridoxamine. ATP + Pyridoxamine <=> ADP + Pyridoxamine phosphate (R02493, EC 2.7.1.35). Catalysed by pyridoxine kinase: CIMIT_09005, CIMIT_09010.
* O-Phospho-L-serine <=> L-Cysteine. O-Phospho-L-serine + Hydrogen sulfide <=> L-Cysteine + Orthophosphate (R07274, EC 2.5.1.47). Catalysed by cysteine synthase: CIMIT_09815.
* dTTP <=> dTMP. dTTP + H2O <=> dTMP + Diphosphate (R11323, EC 3.6.1.-). Catalysed by nucleoside triphosphate pyrophosphatase: CIMIT_02600.
* Thymidine <=> dTMP. dTMP + H2O <=> Thymidine + Orthophosphate (R01569, EC 3.1.3.5). Catalysed by 5'-nucleotidase: CIMIT_06960; 5'-nucleotidase: CIMIT_08625.
* 7,8-Diaminononanoate <=> 8-Amino-7-(carboxyamino)nonanoate. 7,8-Diaminononanoate + CO2 <=> 8-Amino-7-(carboxyamino)nonanoate (R12933, EC 6.3.3.3). Catalysed by dethiobiotin synthetase: CIMIT_09425.
* Biotin <=> Biotinyl-5'-AMP. ATP + Biotin <=> Diphosphate + Biotinyl-5'-AMP (R01074, EC 6.3.4.15). Catalysed by BirA family transcriptional regulator, biotin operon repressor / biotin---[acetyl-CoA-carboxylase] ligase: CIMIT_02670.
* Biotinyl-5'-AMP <=> Holo-[carboxylase]. Biotinyl-5'-AMP + Apo-[carboxylase] <=> AMP + Holo-[carboxylase] (R05145, EC 6.3.4.15). Catalysed by BirA family transcriptional regulator, biotin operon repressor / biotin---[acetyl-CoA-carboxylase] ligase: CIMIT_02670.
* ADP-glucose <=> alpha-Maltose 1-phosphate. ADP-glucose + D-Glucose 1-phosphate <=> ADP + alpha-Maltose 1-phosphate (R11530, EC 2.4.1.342). Catalysed by alpha-maltose-1-phosphate synthase: CIMIT_04580.
* alpha-Maltose 1-phosphate <=> Amylose. alpha-Maltose 1-phosphate + Amylose(n) <=> Orthophosphate + Amylose(n+2) (R09994, EC 2.4.99.16). Catalysed by starch synthase (maltosyl-transferring): CIMIT_05085.
* Starch <=> Dextrin. Starch <=> Dextrin + Maltose (R02112, EC 3.2.1.1, 3.2.1.133). Catalysed by cyclomaltodextrinase / maltogenic alpha-amylase / neopullulanase: CIMIT_00350; maltose alpha-D-glucosyltransferase / alpha-amylase: CIMIT_09105.
* Cyclomaltodextrin <=> Maltodextrin. Cyclomaltodextrin + H2O <=> Maltodextrin (R03122, EC 3.2.1.54). Catalysed by cyclomaltodextrinase / maltogenic alpha-amylase / neopullulanase: CIMIT_00350.
* Maltodextrin <=> Maltose. Maltodextrin + H2O <=> Maltose (R11262, EC 3.2.1.1, 3.2.1.133). Catalysed by cyclomaltodextrinase / maltogenic alpha-amylase / neopullulanase: CIMIT_00350; maltose alpha-D-glucosyltransferase / alpha-amylase: CIMIT_09105.
* Maltose <=> alpha,alpha-Trehalose (R01557, EC 5.4.99.16). Catalysed by maltose alpha-D-glucosyltransferase / alpha-amylase: CIMIT_09105.
* Maltose <=> D-Glucose. Amylose + n D-Glucose <=> n Maltose (R05196, EC 2.4.1.25). Catalysed by 4-alpha-glucanotransferase: CIMIT_09060.
* Maltose <=> alpha-Maltose 1-phosphate. ATP + Maltose <=> ADP + alpha-Maltose 1-phosphate (R09945, EC 2.7.1.175). Catalysed by maltokinase: CIMIT_09110.
* Tetrahydrobiopterin <=> 7,8-Dihydrobiopterin. Tetrahydrobiopterin + NADP+ <=> 7,8-Dihydrobiopterin + NADPH + H+ (R11765, EC 1.5.1.3). Catalysed by dihydrofolate reductase: CIMIT_03375.
* Reduced FMN <=> FMN. Reduced FMN + NADP+ <=> FMN + NADPH + H+ (R05706, EC 1.5.1.38). Catalysed by FMN reductase: CIMIT_06925.
* Molybdoenzyme molybdenum cofactor <=> Guanylyl molybdenum cofactor. Molybdoenzyme molybdenum cofactor + GTP <=> Guanylyl molybdenum cofactor + Diphosphate (R11581, EC 2.7.7.77). Catalysed by molybdenum cofactor guanylyltransferase: CIMIT_04960.
* Propanoate <=> Propanoyl phosphate. ATP + Propanoate <=> ADP + Propanoyl phosphate (R01353, EC 2.7.2.1). Catalysed by acetate kinase: CIMIT_10505.
* D-Tagatose 6-phosphate <=> D-Tagatose 1,6-bisphosphate. D-Tagatose 6-phosphate + ATP <=> D-Tagatose 1,6-bisphosphate + ADP (R03236, EC 2.7.1.11). Catalysed by ATP-dependent phosphofructokinase / diphosphate-dependent phosphofructokinase: CIMIT_05215.
* myo-Inositol 4-phosphate <=> myo-Inositol. myo-Inositol 4-phosphate + H2O <=> myo-Inositol + Orthophosphate (R01186, EC 3.1.3.25). Catalysed by myo-inositol-1(or 4)-monophosphatase: CIMIT_07175, CIMIT_07935.
* L-Glutamate 5-semialdehyde <=> L-Glutamate. L-Glutamate 5-semialdehyde + NAD+ + H2O <=> L-Glutamate + NADH + H+ (R00245, EC 1.2.1.88). Catalysed by RHH-type transcriptional regulator, proline utilization regulon repressor / proline dehydrogenase / delta 1-pyrroline-5-carboxylate dehydrogenase: CIMIT_07250.
* 3'-Phosphoadenylyl sulfate <=> Adenylyl sulfate. 3'-Phosphoadenylyl sulfate + H2O <=> Adenylyl sulfate + Orthophosphate (R00508, EC 3.1.3.7). Catalysed by 3'(2'), 5'-bisphosphate nucleotidase: CIMIT_03385; bifunctional oligoribonuclease and PAP phosphatase NrnA: CIMIT_07570.
* UDP-L-arabinose <=> UDP-L-arabinofuranose (R09009, EC 5.4.99.9). Catalysed by UDP-galactopyranose mutase: CIMIT_11140.
* Raffinose <=> Melibiose. Raffinose + H2O <=> Melibiose + D-Fructose (R02410, EC 3.2.1.26). Catalysed by beta-fructofuranosidase: CIMIT_04575.
* Stachyose <=> D-Gal alpha 1->6D-Gal alpha 1->6D-Glucose. Stachyose + H2O <=> D-Gal alpha 1->6D-Gal alpha 1->6D-Glucose + D-Fructose (R03635, EC 3.2.1.26). Catalysed by beta-fructofuranosidase: CIMIT_04575.
* sn-Glycerol 3-phosphate <=> Glycerol. sn-Glycerol 3-phosphate + H2O <=> Glycerol + Orthophosphate (R00841, EC 3.1.3.21). Catalysed by glycerol-1-phosphatase: CIMIT_06015.
* sn-Glycerol 3-phosphate <=> Glycerone phosphate. sn-Glycerol 3-phosphate + NAD+ <=> Glycerone phosphate + NADH + H+ (R00842, EC 1.1.1.94). Catalysed by glycerol-3-phosphate dehydrogenase (NAD(P)+): CIMIT_05445.
* sn-Glycerol 3-phosphate <=> Glycerone phosphate. sn-Glycerol 3-phosphate + NADP+ <=> Glycerone phosphate + NADPH + H+ (R00844, EC 1.1.1.94). Catalysed by glycerol-3-phosphate dehydrogenase (NAD(P)+): CIMIT_05445.
* sn-Glycerol 3-phosphate <=> Glycerol. ATP + Glycerol <=> ADP + sn-Glycerol 3-phosphate (R00847, EC 2.7.1.30). Catalysed by glycerol kinase: glpK (CIMIT_11150).
* CDP-diacylglycerol <=> Phosphatidylglycerophosphate. CDP-diacylglycerol + sn-Glycerol 3-phosphate <=> CMP + Phosphatidylglycerophosphate (R01801, EC 2.7.8.5). Catalysed by CDP-diacylglycerol---glycerol-3-phosphate 3-phosphatidyltransferase: CIMIT_07435.
* D-Glucose 6-phosphate <=> D-Glucose. ATP + D-Glucose <=> ADP + D-Glucose 6-phosphate (R00299, EC 2.7.1.2). Catalysed by glucokinase: CIMIT_08275.
* D-Glucose 6-phosphate <=> D-Fructose 6-phosphate (R00771, EC 5.3.1.9). Catalysed by glucose-6-phosphate isomerase: CIMIT_03410.
* Glutathione <=> Cys-Gly. Glutathione + H2O <=> Cys-Gly + L-Glutamate (R00494, EC 3.4.19.13). Catalysed by gamma-glutamyltranspeptidase / glutathione hydrolase: CIMIT_06140.
* Cys-Gly <=> Glycine + L-Cysteine. Cys-Gly + H2O <=> L-Cysteine + Glycine (R00899, EC 3.4.11.1, 3.4.11.2). Catalysed by leucyl aminopeptidase: CIMIT_08360; aminopeptidase N: CIMIT_09445.
* Glutathione <=> (5-L-Glutamyl)-L-amino acid. Glutathione + L-Amino acid <=> Cys-Gly + (5-L-Glutamyl)-L-amino acid (R01262, EC 2.3.2.2). Catalysed by gamma-glutamyltranspeptidase / glutathione hydrolase: CIMIT_06140.
* R-S-Glutathione <=> R-S-Cysteinylglycine. R-S-Glutathione + H2O <=> R-S-Cysteinylglycine + L-Glutamate (R03916, EC 2.3.2.2). Catalysed by gamma-glutamyltranspeptidase / glutathione hydrolase: CIMIT_06140.
* R-S-Cysteinylglycine <=> S-Substituted L-cysteine. R-S-Cysteinylglycine + H2O <=> S-Substituted L-cysteine + Glycine (R04951, EC 3.4.11.1, 3.4.11.2). Catalysed by leucyl aminopeptidase: CIMIT_08360; aminopeptidase N: CIMIT_09445.
* L-Asparagine <=> L-Aspartate. L-Asparagine + H2O <=> L-Aspartate + Ammonia (R00485, EC 3.5.1.1). Catalysed by L-asparaginase: CIMIT_08110.
* Formamide <=> Ammonia. Formamide + H2O <=> Formate + Ammonia (R00524, EC 3.5.1.49). Catalysed by formamidase: CIMIT_09000.
* L-Asparagine <=> L-Aspartate. ATP + L-Aspartate + L-Glutamine + H2O <=> AMP + Diphosphate + L-Asparagine + L-Glutamate (R00578, EC 6.3.5.4). Catalysed by asparagine synthase (glutamine-hydrolysing): CIMIT_08325.
* ITP <=> IMP. ITP + H2O <=> IMP + Diphosphate (R00720, EC 3.6.1.66). Catalysed by XTP/dITP diphosphohydrolase: CIMIT_09590.
* ITP <=> IDP. ATP + IDP <=> ADP + ITP (R00722, EC 2.7.4.6). Catalysed by nucleoside-diphosphate kinase: CIMIT_09290.
* Dolichyl phosphate D-mannose <=> GDP-mannose + Dolichyl phosphate. GDP-mannose + Dolichyl phosphate <=> GDP + Dolichyl phosphate D-mannose (R01009, EC 2.4.1.83). Catalysed by dolichol-phosphate mannosyltransferase: CIMIT_06275.
* D-Ribose <=> D-Ribose 5-phosphate. ATP + D-Ribose <=> ADP + D-Ribose 5-phosphate (R01051, EC 2.7.1.15). Catalysed by ribokinase: CIMIT_09150.
* Butanal <=> Butanoyl-CoA. Butanal + CoA + NAD+ <=> Butanoyl-CoA + NADH + H+ (R01172, EC 1.2.1.10). Catalysed by acetaldehyde dehydrogenase: CIMIT_11795.
* O-Acetyl-L-homoserine <=> L-Homocysteine. O-Acetyl-L-homoserine + Hydrogen sulfide <=> L-Homocysteine + Acetate (R01287, EC 2.5.1.49). Catalysed by O-acetylhomoserine (thiol)-lyase: CIMIT_02400.
* 2-Dehydro-3-deoxy-D-xylonate <=> Pyruvate. 2-Dehydro-3-deoxy-D-xylonate <=> Pyruvate + Glycolaldehyde (R01782, EC 4.1.2.28). Catalysed by 2-dehydro-3-deoxy-D-pentonate aldolase: CIMIT_11875.
* Deoxycytidine <=> dCMP. dCMP + H2O <=> Deoxycytidine + Orthophosphate (R01664, EC 3.1.3.5). Catalysed by 5'-nucleotidase: CIMIT_06960; 5'-nucleotidase: CIMIT_08625.
* (R)-S-Lactoylglutathione <=> (R)-Lactate. (R)-S-Lactoylglutathione + H2O <=> Glutathione + (R)-Lactate (R01736, EC 3.1.2.6). Catalysed by hydroxyacylglutathione hydrolase: CIMIT_06940.
* O-Acetyl-L-homoserine <=> L-Homoserine. Acetyl-CoA + L-Homoserine <=> CoA + O-Acetyl-L-homoserine (R01776, EC 2.3.1.31). Catalysed by homoserine O-acetyltransferase/O-succinyltransferase: CIMIT_02395.
* O-Acetyl-L-homoserine <=> L-Homocysteine. O-Acetyl-L-homoserine + Thiosulfate + Thioredoxin + H+ <=> L-Homocysteine + Sulfite + Thioredoxin disulfide + Acetate (R02026). Catalysed by cystathionine gamma-synthase: CIMIT_09450; O-acetylhomoserine (thiol)-lyase: CIMIT_02400.
* (S)-Lactaldehyde <=> (S)-Lactate. (S)-Lactaldehyde + NAD+ + H2O <=> (S)-Lactate + NADH + H+ (R01446, EC 1.2.1.22). Catalysed by lactaldehyde dehydrogenase / glycolaldehyde dehydrogenase: CIMIT_11880.
* Nicotinamide-beta-riboside <=> Nicotinamide D-ribonucleotide. Nicotinamide D-ribonucleotide + H2O <=> Nicotinamide-beta-riboside + Orthophosphate (R02323, EC 3.1.3.5). Catalysed by 5'-nucleotidase: CIMIT_06960; 5'-nucleotidase: CIMIT_08625.
* Nicotinamide D-ribonucleotide <=> NAD+. NAD+ + H2O <=> AMP + Nicotinamide D-ribonucleotide (R00103, EC 3.6.1.22). Catalysed by NAD+ diphosphatase: CIMIT_02965.
* Nicotinamide D-ribonucleotide <=> NAD+. ATP + Nicotinamide D-ribonucleotide <=> Diphosphate + NAD+ (R00137, EC 2.7.7.18). Catalysed by nicotinate-nucleotide adenylyltransferase: CIMIT_09230.
* Deoxyuridine <=> dUMP. dUMP + H2O <=> Deoxyuridine + Orthophosphate (R02102, EC 3.1.3.5). Catalysed by 5'-nucleotidase: CIMIT_06960; 5'-nucleotidase: CIMIT_08625.
* beta-D-Fructose 6-phosphate <=> alpha-D-Glucose 6-phosphate. alpha-D-Glucose 6-phosphate <=> beta-D-Fructose 6-phosphate (R02740, EC 5.3.1.9). Catalysed by glucose-6-phosphate isomerase: CIMIT_03410.
* 2-Deoxy-D-ribose 5-phosphate <=> Deoxyribose. 2-Deoxy-D-ribose 5-phosphate + ADP <=> Deoxyribose + ATP (R02750, EC 2.7.1.15). Catalysed by ribokinase: CIMIT_09150.
* UDP-N-acetylmuramoyl-L-alanine <=> UDP-N-acetylmuramoyl-L-alanyl-D-glutamate. ATP + UDP-N-acetylmuramoyl-L-alanine + D-Glutamate <=> ADP + Orthophosphate + UDP-N-acetylmuramoyl-L-alanyl-D-glutamate (R02783, EC 6.3.2.9). Catalysed by UDP-N-acetylmuramoylalanine--D-glutamate ligase: murD (CIMIT_08175).
* UDP-N-acetylmuramoyl-L-alanyl-gamma-D-glutamyl-L-lysine <=> UDPMurNAc(oyl-L-Ala-D-gamma-Glu-L-Lys-D-Ala-D-Ala). ATP + UDP-N-acetylmuramoyl-L-alanyl-gamma-D-glutamyl-L-lysine + D-Alanyl-D-alanine <=> ADP + Orthophosphate + UDPMurNAc(oyl-L-Ala-D-gamma-Glu-L-Lys-D-Ala-D-Ala) (R04573, EC 6.3.2.10). Catalysed by UDP-N-acetylmuramoyl-tripeptide--D-alanyl-D-alanine ligase: CIMIT_08185.
* UDPMurNAc(oyl-L-Ala-D-gamma-Glu-L-Lys-D-Ala-D-Ala) <=> MurAc(oyl-L-Ala-D-gamma-Glu-L-Lys-D-Ala-D-Ala)-diphospho-undecaprenol. UDPMurNAc(oyl-L-Ala-D-gamma-Glu-L-Lys-D-Ala-D-Ala) + di-trans,poly-cis-Undecaprenyl phosphate <=> UMP + MurAc(oyl-L-Ala-D-gamma-Glu-L-Lys-D-Ala-D-Ala)-diphospho-undecaprenol (R05629, EC 2.7.8.13). Catalysed by phospho-N-acetylmuramoyl-pentapeptide-transferase: CIMIT_08180.
* MurAc(oyl-L-Ala-D-gamma-Glu-L-Lys-D-Ala-D-Ala)-diphospho-undecaprenol <=> Undecaprenyl-diphospho-N-acetylmuramoyl-(N-acetylglucosamine)-L-alanyl-gamma-D-glutamyl-L-lysyl-D-alanyl-D-alanine. MurAc(oyl-L-Ala-D-gamma-Glu-L-Lys-D-Ala-D-Ala)-diphospho-undecaprenol + UDP-N-acetyl-alpha-D-glucosamine <=> Undecaprenyl-diphospho-N-acetylmuramoyl-(N-acetylglucosamine)-L-alanyl-gamma-D-glutamyl-L-lysyl-D-alanyl-D-alanine + UDP (R05662, EC 2.4.1.227). Catalysed by UDP-N-acetylglucosamine--N-acetylmuramyl-(pentapeptide) pyrophosphoryl-undecaprenol N-acetylglucosamine transferase: CIMIT_08165.
* Undecaprenyl-diphospho-N-acetylmuramoyl-(N-acetylglucosamine)-L-alanyl-gamma-D-glutamyl-L-lysyl-D-alanyl-D-alanine <=> Undecaprenyl-diphospho-N-acetylmuramoyl-(N-acetylglucosamine)-L-alanyl-D-isoglutaminyl-L-lysyl-D-alanyl-D-alanine. ATP + Undecaprenyl-diphospho-N-acetylmuramoyl-(N-acetylglucosamine)-L-alanyl-gamma-D-glutamyl-L-lysyl-D-alanyl-D-alanine + Ammonia <=> ADP + Orthophosphate + Undecaprenyl-diphospho-N-acetylmuramoyl-(N-acetylglucosamine)-L-alanyl-D-isoglutaminyl-L-lysyl-D-alanyl-D-alanine (R05030, EC 6.3.5.13). Catalysed by lipid II isoglutaminyl synthase (glutamine-hydrolysing): CIMIT_00775; lipid II isoglutaminyl synthase (glutamine-hydrolysing): CIMIT_00780.
* XTP <=> Xanthosine 5'-phosphate. XTP + H2O <=> Xanthosine 5'-phosphate + Diphosphate (R02720, EC 3.6.1.66). Catalysed by XTP/dITP diphosphohydrolase: CIMIT_09590.
* Pantetheine <=> Pantetheine 4'-phosphate. ATP + Pantetheine <=> ADP + Pantetheine 4'-phosphate (R02971, EC 2.7.1.33). Catalysed by type I pantothenate kinase: CIMIT_03980.
* 3-Mercaptolactate <=> Mercaptopyruvate. 3-Mercaptolactate + NAD+ <=> Mercaptopyruvate + NADH + H+ (R03104, EC 1.1.1.27). Catalysed by L-lactate dehydrogenase: ldh.
* UDP-N-acetylmuramoyl-L-alanine <=> UDP-N-acetylmuramate. ATP + UDP-N-acetylmuramate + L-Alanine <=> ADP + Orthophosphate + UDP-N-acetylmuramoyl-L-alanine (R03193, EC 6.3.2.8). Catalysed by UDP-N-acetylmuramate--alanine ligase: CIMIT_08160.
* O-Acetyl-L-homoserine <=> L-Cystathionine. O-Acetyl-L-homoserine + L-Cysteine <=> L-Cystathionine + Acetate (R03217, EC 2.5.1.48). Catalysed by cystathionine gamma-synthase: CIMIT_09450.
* 3-Hydroxyphenylacetate <=> 3,4-Dihydroxyphenylacetate. 3-Hydroxyphenylacetate + Oxygen + NADH + H+ <=> 3,4-Dihydroxyphenylacetate + NAD+ + H2O (R03299, EC 1.14.14.9). Catalysed by 4-hydroxyphenylacetate 3-monooxygenase: CIMIT_11890.
* 3-(2,3-Dihydroxyphenyl)propanoate <=> 2-Hydroxy-6-oxonona-2,4-diene-1,9-dioate. 3-(2,3-Dihydroxyphenyl)propanoate + Oxygen <=> 2-Hydroxy-6-oxonona-2,4-diene-1,9-dioate (R04376, EC 1.13.11.16). Catalysed by 2,3-dihydroxyphenylpropionate 1,2-dioxygenase: mhpB.
* Carbamate <=> Carbamoyl phosphate. ATP + Carbamate <=> ADP + Carbamoyl phosphate (R01395, EC 6.3.5.5). Catalysed by carbamoyl-phosphate synthase large subunit: carB; carbamoyl-phosphate synthase small subunit: CIMIT_06800.
* D-Allose 6-phosphate <=> D-Allulose 6-phosphate (R09030, EC 5.3.1.6). Catalysed by ribose 5-phosphate isomerase B: CIMIT_09435.
* L-Selenocysteine <=> L-Alanine + Hydrogen selenide. L-Selenocysteine + Reduced acceptor <=> Hydrogen selenide + L-Alanine + Acceptor (R03599, EC 4.4.1.16). Catalysed by cysteine desulfurase / selenocysteine lyase: CIMIT_06595.
* Hydrogen selenide <=> Selenophosphoric acid. ATP + Hydrogen selenide + H2O <=> AMP + Selenophosphoric acid + Orthophosphate (R03595, EC 2.7.9.3). Catalysed by selenide, water dikinase: CIMIT_04395.
* Selenophosphoric acid <=> L-Selenocysteinyl-tRNA(Sec). L-Seryl-tRNA(Sec) + Selenophosphoric acid <=> L-Selenocysteinyl-tRNA(Sec) + Orthophosphate (R08219, EC 2.9.1.1). Catalysed by L-seryl-tRNA(Ser) seleniumtransferase: CIMIT_04405.
* 2-Dehydro-3-deoxy-L-fuconate <=> L-Fuconate. L-Fuconate <=> 2-Dehydro-3-deoxy-L-fuconate + H2O (R03688, EC 4.2.1.68). Catalysed by L-fuconate dehydratase: CIMIT_11855.
* Glutaminyl-tRNA <=> L-Glutamyl-tRNA(Gln). Glutaminyl-tRNA + L-Glutamate + Orthophosphate + ADP <=> L-Glutamyl-tRNA(Gln) + L-Glutamine + ATP + H2O (R03905, EC 6.3.5.7). Catalysed by aspartyl-tRNA(Asn)/glutamyl-tRNA(Gln) amidotransferase subunit A: CIMIT_05205; aspartyl-tRNA(Asn)/glutamyl-tRNA(Gln) amidotransferase subunit B: CIMIT_05225; aspartyl-tRNA(Asn)/glutamyl-tRNA(Gln) amidotransferase subunit C: CIMIT_05200.
* 3-(3-Hydroxyphenyl)propanoic acid <=> 3-(2,3-Dihydroxyphenyl)propanoate. 3-(3-Hydroxyphenyl)propanoic acid + Oxygen + NADH + H+ <=> 3-(2,3-Dihydroxyphenyl)propanoate + H2O + NAD+ (R06786, EC 1.14.13.127). Catalysed by 3-(3-hydroxy-phenyl)propionate hydroxylase: CIMIT_11785.
* Phenylpropanoate <=> cis-3-(Carboxy-ethyl)-3,5-cyclo-hexadiene-1,2-diol. Phenylpropanoate + Oxygen + NADH + H+ <=> cis-3-(Carboxy-ethyl)-3,5-cyclo-hexadiene-1,2-diol + NAD+ (R06782, EC 1.14.12.19). Catalysed by 3-phenylpropionate/trans-cinnamate dioxygenase ferredoxin reductase component: CIMIT_11740; 3-phenylpropionate/trans-cinnamate dioxygenase subunit alpha: CIMIT_11730; 3-phenylpropionate/trans-cinnamate dioxygenase ferredoxin component: CIMIT_11735.
* cis-3-(Carboxy-ethyl)-3,5-cyclo-hexadiene-1,2-diol <=> 3-(2,3-Dihydroxyphenyl)propanoate. cis-3-(Carboxy-ethyl)-3,5-cyclo-hexadiene-1,2-diol + NAD+ <=> 3-(2,3-Dihydroxyphenyl)propanoate + NADH + H+ (R06784, EC 1.3.1.87). Catalysed by 2,3-dihydroxy-2,3-dihydrophenylpropionate dehydrogenase: CIMIT_11750.
* L-Selenocysteine <=> L-Selenocystathionine. O-Phosphorylhomoserine + L-Selenocysteine <=> L-Selenocystathionine + Orthophosphate (R04944, EC 2.5.1.48). Catalysed by cystathionine gamma-synthase: CIMIT_09450.
* L-Selenocystathionine <=> Selenohomocysteine. L-Selenocystathionine + H2O <=> Selenohomocysteine + Ammonia + Pyruvate (R04941, EC 4.4.1.13). Catalysed by cysteine-S-conjugate beta-lyase: CIMIT_09100.
* Selenohomocysteine <=> L-Selenomethionine. Selenohomocysteine + 5-Methyltetrahydropteroyltri-L-glutamate <=> L-Selenomethionine + Tetrahydropteroyltri-L-glutamate (R09365, EC 2.1.1.14). Catalysed by 5-methyltetrahydropteroyltriglutamate--homocysteine methyltransferase: CIMIT_00135.
* L-Selenomethionine <=> Selenomethionyl-tRNA(Met). ATP + L-Selenomethionine + tRNA(Met) <=> AMP + Diphosphate + Selenomethionyl-tRNA(Met) (R04773, EC 6.1.1.10). Catalysed by methionyl-tRNA synthetase: CIMIT_03640.
* L-Selenocysteine <=> L-Selenocystathionine. O-Succinyl-L-homoserine + L-Selenocysteine <=> L-Selenocystathionine + Succinate (R04946, EC 2.5.1.48). Catalysed by cystathionine gamma-synthase: CIMIT_09450.
* 2-Fluorobenzoate <=> 2-Fluorocyclohexadiene-cis,cis-1,2-diol-1-carboxylate. 2-Fluorobenzoate + NADH + H+ + Oxygen <=> 2-Fluorocyclohexadiene-cis,cis-1,2-diol-1-carboxylate + NAD+ (R08100, EC 1.14.12.10). Catalysed by benzoate/toluate 1,2-dioxygenase subunit alpha: CIMIT_11030; benzoate/toluate 1,2-dioxygenase subunit beta: CIMIT_11035.
* 3-Fluorobenzoate <=> 5-Fluorocyclohexadiene-cis,cis-1,2-diol-1-carboxylate. 3-Fluorobenzoate + NADH + H+ + Oxygen <=> 5-Fluorocyclohexadiene-cis,cis-1,2-diol-1-carboxylate + NAD+ (R08109, EC 1.14.12.10). Catalysed by benzoate/toluate 1,2-dioxygenase subunit alpha: CIMIT_11030; benzoate/toluate 1,2-dioxygenase subunit beta: CIMIT_11035.
* 5-Fluorocyclohexadiene-cis,cis-1,2-diol-1-carboxylate <=> 4-Fluorocatechol. 5-Fluorocyclohexadiene-cis,cis-1,2-diol-1-carboxylate + NAD+ <=> 4-Fluorocatechol + NADH + CO2 + H+ (R08112, EC 1.3.1.25). Catalysed by dihydroxycyclohexadiene carboxylate dehydrogenase: benD.
* 4-Fluorocatechol <=> 3-Fluoro-cis,cis-muconate. 4-Fluorocatechol + Oxygen <=> 3-Fluoro-cis,cis-muconate (R08115, EC 1.13.11.1). Catalysed by catechol 1,2-dioxygenase: CIMIT_11025, CIMIT_11885.
* 3-Fluoro-cis,cis-muconate <=> 4-Fluoromuconolactone (R08116, EC 5.5.1.1). Catalysed by muconate cycloisomerase: CIMIT_11020.
* 4-Fluorobenzoate <=> 4-Fluorocyclohexadiene-cis,cis-1,2-diol-1-carboxylate. 4-Fluorobenzoate + NADH + H+ + Oxygen <=> 4-Fluorocyclohexadiene-cis,cis-1,2-diol-1-carboxylate + NAD+ (R08110, EC 1.14.12.10). Catalysed by benzoate/toluate 1,2-dioxygenase subunit alpha: CIMIT_11030; benzoate/toluate 1,2-dioxygenase subunit beta: CIMIT_11035.
* 4-Fluorocyclohexadiene-cis,cis-1,2-diol-1-carboxylate <=> 4-Fluorocatechol. 4-Fluorocyclohexadiene-cis,cis-1,2-diol-1-carboxylate + NAD+ <=> 4-Fluorocatechol + NADH + CO2 + H+ (R08113, EC 1.3.1.25). Catalysed by dihydroxycyclohexadiene carboxylate dehydrogenase: benD.
* (S)-2-Aminobutanoate <=> 2-Oxobutanoate. (S)-2-Aminobutanoate + 2-Oxoglutarate <=> 2-Oxobutanoate + L-Glutamate (R10991, EC 2.6.1.42). Catalysed by branched-chain amino acid aminotransferase: CIMIT_08355.
* beta-L-Fucopyranose <=> L-Fucono-1,5-lactone. beta-L-Fucopyranose + NADP+ <=> L-Fucono-1,5-lactone + NADPH + H+ (R13105, EC 1.1.1.435). Catalysed by L-fucose dehydrogenase: CIMIT_11865.

## Other genes on the map
* CIMIT_05035: ATP synthase F0F1 subunit alpha [K02111; EC 7.1.2.2, 7.2.2.1]
* CIMIT_05045: ATP F0F1 synthase subunit beta [K02112; EC 7.1.2.2, 7.2.2.1]
* CIMIT_05050: ATP synthase F0F1 subunit epsilon [K02114]
* CIMIT_09655: cytochrome C oxidase subunit I [K02274; EC 7.1.1.9]
* CIMIT_08320: cytochrome B [K02275; EC 7.1.1.9]
* CIMIT_08310: cytochrome B [K02276; EC 7.1.1.9]
* CIMIT_11845: fucose isomerase [K02431; EC 5.1.3.29]
* CIMIT_08195: cell division protein FtsI [K03587; EC 3.4.16.4]
* CIMIT_06250: NADH dehydrogenase [K03885; EC 1.6.5.9]
* CIMIT_08305: cytochrome C [K03889; EC 7.1.1.8]
* CIMIT_08300: menaquinol-cytochrome C reductase [K03890; EC 7.1.1.8]
* CIMIT_08295: menaquinol-cytochrome C reductase [K03891; EC 7.1.1.8]
* CIMIT_10300: D-alanyl-D-alanine carboxypeptidase [K07259; EC 3.4.16.4, 3.4.21.-]
* CIMIT_00500: membrane protein [K13686; EC 2.4.2.46]
* CIMIT_08315: cytochrome C oxidase [K27109; EC 7.1.1.9]

## Modules complete in this genome
* Valine/isoleucine biosynthesis, pyruvate => valine / 2-oxobutanoate => isoleucine (M00019)
* Cysteine biosynthesis, serine => cysteine (M00021)
* C10-C20 isoprenoid biosynthesis, bacteria (M00364)
* C10-C20 isoprenoid biosynthesis, archaea (M00365)
* Histidine biosynthesis, PRPP => histidine (M00026)
* Adenine ribonucleotide biosynthesis, IMP => ADP,ATP (M00049)
* Guanine ribonucleotide biosynthesis, IMP => GDP,GTP (M00050)
* Deoxyribonucleotide biosynthesis, ADP/GDP/CDP/UDP => dATP/dGTP/dCTP/dUTP (M00053)
* beta-Oxidation, acyl-CoA synthesis (M00086)
* C1-unit interconversion, prokaryotes (M00140)
* Histidine degradation, histidine => N-formiminoglutamate => glutamate (M00045)
* Citrate cycle, first carbon oxidation, oxaloacetate => 2-oxoglutarate (M00010)
* Citrate cycle, second carbon oxidation, 2-oxoglutarate => oxaloacetate (M00011)
* Glycolysis, core module involving three-carbon compounds (M00002)
* Gluconeogenesis, oxaloacetate => fructose-6P (M00003)
* PRPP biosynthesis, ribose-5P => PRPP (M00005)
* Glycolysis (Embden-Meyerhof pathway), glucose => pyruvate (M00001)
* Pentose phosphate pathway, non-oxidative phase, fructose-6P => ribose-5P (M00007)
* Citrate cycle (TCA cycle, Krebs cycle) (M00009)
* Proline biosynthesis, glutamate => proline (M00015)
* Methionine biosynthesis, aspartate => homoserine => methionine (M00017)
* Threonine biosynthesis, aspartate => homoserine => threonine (M00018)
* Coenzyme A biosynthesis, pantothenate => CoA (M00120)
* Cytochrome bc1 complex respiratory unit (M00151)
* Cytochrome c oxidase, prokaryotes (M00155)
* UDP-Glc biosynthesis, Glc => UDP-Glc (M00549)
* Glycine cleavage system (M00621)
* Catechol ortho-cleavage, catechol => 3-oxoadipate (M00568)
* Isoleucine biosynthesis, threonine => 2-oxobutanoate => isoleucine (M00570)
* F-type ATPase, prokaryotes and chloroplasts (M00157)
* Phosphate acetyltransferase-acetate kinase pathway, acetyl-CoA => acetate (M00579)
* Leucine biosynthesis, 2-oxoisovalerate => 2-oxoisocaproate (M00432)
* Fatty acid biosynthesis, elongation (M00083)
* CAM (Crassulacean acid metabolism), dark (M00168)
* Pyruvate oxidation, pyruvate => acetyl-CoA (M00307)
* Arginine biosynthesis, ornithine => arginine (M00844)
* dTDP-L-Rha biosynthesis, Glc-1P => dTDP-L-Rha (M00793)
* Lipoic acid biosynthesis, plants and bacteria, octanoyl-ACP => dihydrolipoyl-E2/H (M00881)
* Pyrimidine deoxyribonucleotide biosynthesis, UDP => dTTP (M00938)
* Proline degradation, proline => glutamate (M00970)
* Heme biosynthesis, bacteria, glutamyl-tRNA => coproporphyrin III => heme (M00926)
* UDP-GlcNAc biosynthesis, prokaryotes, Fru-6P => UDP-GlcNAc (M00909)
* UDP-MurNAc biosynthesis, Fru-6P => UDP-MurNAc (M00995)
* UDP-ManNAcA biosynthesis, UDP-GlcNAc => UDP-ManNAcA (M01014)
* Mycolic acid biosynthesis, meromycolic acid + alpha-carboxyacyl-CoA + trehalose => TMM => TDM/mAGP/GMM (M00887)
* UDP-Galf biosynthesis, UDP-Glc => UDP-Galf (M01004)
* Methylcitrate cycle (M00982)
* GDP-Man biosynthesis, Fru-6P => GDP-Man (M01000)

## Related pathways
* Glycolysis / Gluconeogenesis; Citrate cycle (TCA cycle); Pentose phosphate pathway; Pentose and glucuronate interconversions; Fructose and mannose metabolism; Galactose metabolism; Ascorbate and aldarate metabolism; Fatty acid biosynthesis; Fatty acid degradation; Ubiquinone and other terpenoid-quinone biosynthesis; Oxidative phosphorylation; Arginine biosynthesis; Purine metabolism; Pyrimidine metabolism; Alanine, aspartate and glutamate metabolism; Glycine, serine and threonine metabolism; Monobactam biosynthesis; Cysteine and methionine metabolism; Valine, leucine and isoleucine degradation; Valine, leucine and isoleucine biosynthesis; Lysine biosynthesis; Lysine degradation; Arginine and proline metabolism; Carbapenem biosynthesis; Histidine metabolism; Tyrosine metabolism; Phenylalanine metabolism; Chlorocyclohexane and chlorobenzene degradation; Benzoate degradation; Fluorobenzoate degradation; Tryptophan metabolism; Phenylalanine, tyrosine and tryptophan biosynthesis; Novobiocin biosynthesis; Taurine and hypotaurine metabolism; Selenocompound metabolism; Cyanoamino acid metabolism; D-Amino acid metabolism; Glutathione metabolism; Starch and sucrose metabolism; Other types of O-glycan biosynthesis; Mannose type O-glycan biosynthesis; Amino sugar and nucleotide sugar metabolism; Streptomycin biosynthesis; Polyketide sugar unit biosynthesis; Acarbose and validamycin biosynthesis; O-Antigen nucleotide sugar biosynthesis; O-Antigen repeat unit biosynthesis; Exopolysaccharide biosynthesis; Peptidoglycan biosynthesis; Teichoic acid biosynthesis; Glycerolipid metabolism; Inositol phosphate metabolism; Glycerophospholipid metabolism; Pyruvate metabolism; Dioxin degradation; Xylene degradation; Toluene degradation; Glyoxylate and dicarboxylate metabolism; Propanoate metabolism; Butanoate metabolism; C5-Branched dibasic acid metabolism; One carbon pool by folate; Methane metabolism; Carbon fixation by Calvin cycle; Other carbon fixation pathways; Thiamine metabolism; Riboflavin metabolism; Vitamin B6 metabolism; Nicotinate and nicotinamide metabolism; Pantothenate and CoA biosynthesis; Biotin metabolism; Lipoic acid metabolism; Folate biosynthesis; Porphyrin metabolism; Terpenoid backbone biosynthesis; Carotenoid biosynthesis; Nitrogen metabolism; Sulfur metabolism
